Nitrogen cycle - Bacillus sp. KICET-3
KEGG pathway bakc01310
Organism: Bacillus sp. KICET-3 (Prokaryotes > Bacteria > Bacilli > Bacillus)
The steps and any description are KEGG's general ones. This genome's genes are matched to them by orthology.
Only part of this genome's gene assignments is listed here.
Class: Pathway map

This map is essentially the same as map00910 Nitrogen metabolism, but an emphasis here is how chemical compounds are transformed as a biogeochemical cycle and how different microorganisms are involved in specific transformation processes represented by KEGG module M numbers. They include: nitrogen fixation of converting atmospheric nitrogen to ammonia by diazotrophs, such as Rhizobium and Klebsiella, nitrification or oxidation of ammonia to nitrite and nitrate by denitrifying bacteria, such as Nitrosospira, denitrification or reduction of nitrate ultimately to molecular nitrogen by denitrifying bacteria, such as Pseudomonas, dissimilatory nitrate reduction from nitrate to ammonia by many bacteria including Enterobacteria, and annamox or anaerobic ammonium oxidation for conversion of nitrite and ammonium ion directly to molecular nitrogen by certain Planctomycetota. In the nitrogen cycle, eukaryotes are involved only in the energy-consuming assimilatory nitrate reduction. More details of organism groups responsible for each transformation step can be viewed from Taxonomy mapping.

Assimilatory nitrate reduction, nitrate => ammonia (module M00531, complete in this genome):
1. Nitrate => Nitrite. Nitrite + Acceptor + H2O <=> Nitrate + Reduced acceptor (R00798, EC 1.7.99.-). Catalysed by nitrate reductase gamma subunit: narI (R5H20_11850).
2. Nitrite => Ammonia. Ammonia + 3 NAD+ + 2 H2O <=> Nitrite + 3 NADH + 3 H+ (R00787, EC 1.7.1.4). Catalysed by nitrite reductase [NAD(P)H] large subunit: nirB (R5H20_02735). Alternatively: Ammonia + 3 NADP+ + 2 H2O <=> Nitrite + 3 NADPH + 3 H+ (R00789, EC 1.7.1.4). Catalysed by nitrite reductase [NAD(P)H] large subunit: nirB.

Further reactions:
  Nitrate => Nitrite. Nitrate + Hydroquinone <=> Nitrite + Quinone + H2O (R09497, EC 1.7.5.1). Catalysed by nitrate reductase gamma subunit: narI.

Modules complete in this genome:
  Assimilatory nitrate reduction, nitrate => ammonia (M00531)
